One subsystem of Path2Models BMID000000141664, a genome-scale metabolic model of Ruminococcus albus (strain ATCC 27210 / DSM 20455 / JCM 14654 / NCDO 2250 / 7): 58 reactions and 41 genes.
The model assigns no subsystems; reactions are grouped by the KEGG pathway of their KEGG reaction, so a group may be only a fragment of its pathway. Arrows are two-way because the pipeline did not curate directions.

- UDP + ADP ⇌ ATP + UMP(2-) in the intracellular. ATP:UMP phosphotransferase (EC 2.7.4.14, 2.7.4.22, 2.7.4.25, 2.7.4.4), encoded by Rumal_2129 or Rumal_1773. KEGG R00158.
- uracil + 5-phosphoribosyl diphosphate ⇌ diphosphate(3-) + UMP(2-) in the intracellular. UMP:diphosphate phospho-alpha-D-ribosyltransferase (EC 2.4.2.9), encoded by Rumal_1164. KEGG R00966.
- orotate + 5-phosphoribosyl diphosphate ⇌ diphosphate(3-) + orotidine 5'-phosphate(3-) in the intracellular. Orotidine-5'-phosphate:diphosphate phospho-alpha-D-ribosyl-transferase (EC 2.4.2.10), encoded by Rumal_0148 or Rumal_1623. KEGG R01870.
- H(+) + orotidine 5'-phosphate(3-) ⇌ CO(2) + UMP(2-) in the intracellular. orotidine-5'-phosphate carboxy-lyase (UMP-forming) (EC 4.1.1.23), encoded by Rumal_2876. KEGG R00965.
- H(+) + ADP + UMP(2-) ⇌ uridine + ATP in the intracellular. ATP:uridine 5'-phosphotransferase (EC 2.7.1.48), encoded by Rumal_0937. KEGG R00964.
- 2 H(+) + UDP + UMP(2-) ⇌ UTP (3-) + uridine in the intracellular. UTP:uridine 5'-phosphotransferase (EC 2.7.1.48), encoded by Rumal_0937. KEGG R00967.
- H(+) + uridine + GTP ⇌ H(+) + GDP(2-) + UMP(2-) in the intracellular. GTP:uridine 5'-phosphotransferase (EC 2.7.1.48), encoded by Rumal_0937. KEGG R00968.
- H(+) + cytidine + GTP ⇌ H(+) + GDP(2-) + CMP in the intracellular. GTP:cytidine 5'-phosphotransferase (EC 2.7.1.-, 2.7.1.48), encoded by Rumal_0937. KEGG R00517.
- 2 H(+) + UMP(2-) + IDP ⇌ uridine + ITP(3-) in the intracellular. ITP:uridine 5'-phosphotransferase (EC 2.7.1.48), encoded by Rumal_0937. KEGG R00970.
- 2 H(+) + CMP + IDP ⇌ cytidine + ITP(3-) in the intracellular. ITP:cytidine 5'-phosphotransferase (EC 2.7.1.48), encoded by Rumal_0937. KEGG R00962.
- H(+) + CMP + ADP ⇌ ATP + cytidine in the intracellular. ATP:cytidine 5'-phosphotransferase (EC 2.7.1.-, 2.7.1.48, 2.7.1.76), encoded by Rumal_0937. KEGG R00513.
- 2 H(+) + UDP + CMP ⇌ UTP (3-) + cytidine in the intracellular. UTP:cytidine 5'-phosphotransferase (EC 2.7.1.48), encoded by Rumal_0937. KEGG R00516.
- H(+) + CMP + dADP ⇌ dATP + cytidine in the intracellular. dATP:cytidine 5'-phosphotransferase (EC 2.7.1.48), encoded by Rumal_0937. KEGG R01548.
- 2 H(+) + CMP + dGDP ⇌ cytidine + dGTP(3-) in the intracellular. dGTP:cytidine 5'-phosphotransferase (EC 2.7.1.48), encoded by Rumal_0937. KEGG R02091.
- 2 H(+) + dTDP + CMP ⇌ cytidine + dTTP(3-) in the intracellular. dTTP:cytidine 5'-phosphotransferase (EC 2.7.1.48), encoded by Rumal_0937. KEGG R02096.
- 2 H(+) + CMP + dCDP ⇌ cytidine + dCTP(3-) in the intracellular. dCTP:cytidine 5'-phosphotransferase (EC 2.7.1.48), encoded by Rumal_0937. KEGG R02371.
- 2 H(+) + CMP + dUDP ⇌ cytidine + dUTP(3-) in the intracellular. dUTP:cytidine 5'-phosphotransferase (EC 2.7.1.48), encoded by Rumal_0937. KEGG R02372.
- H2O + CMP ⇌ cytidine + phosphate in the intracellular. Cytidine-5'-monophosphate phosphohydrolase (EC 3.1.3.1, 3.1.3.2, 3.1.3.5), encoded by Rumal_2421. KEGG R00511.
- H(+) + H2O + cytidine ⇌ NH4(+) + uridine in the intracellular. Cytidine aminohydrolase (EC 3.5.4.5), encoded by Rumal_0115. KEGG R01878.
- H(+) + H2O + CTP(3-) ⇌ UTP (3-) + NH4(+) in the intracellular. CTP aminohydrolase (EC 3.5.4.13), encoded by Rumal_0182. KEGG R00568.
- 2 H(+) + CTP(3-) + ADP + phosphate ⇌ UTP (3-) + NH4(+) + ATP in the intracellular. UTP:ammonia ligase (ADP-forming) (EC 6.3.4.2), encoded by Rumal_1486. KEGG R00571.
- H(+) + H2O + dCTP(3-) ⇌ NH4(+) + dUTP(3-) in the intracellular. dCTP aminohydrolase (EC 3.5.4.13, 3.5.4.14), encoded by Rumal_0182. KEGG R02325.
- 2 H(+) + dUDP + UMP(2-) ⇌ uridine + dUTP(3-) in the intracellular. dUTP:uridine 5'-phosphotransferase (EC 2.7.1.48), encoded by Rumal_0937. KEGG R02332.
- thioredoxin disulfide + H2O + dUTP(3-) ⇌ UTP (3-) + thioredoxin in the intracellular. 2'-Deoxyuridine 5'-triphosphate:oxydized-thioredoxin 2'-oxidoreductase (EC 1.17.4.2), encoded by Rumal_1852 or Rumal_1871. KEGG R02023.
- H(+) + thioredoxin disulfide + NADPH ⇌ thioredoxin + NADP(+) in the intracellular. NADPH:oxidized-thioredoxin oxidoreductase (EC 1.6.4.5, 1.8.1.9), encoded by Rumal_3174. KEGG R02016.
- H(+) + (6R)-5,10-methylenetetrahydrofolate + dUMP + NADPH ⇌ dTMP + NADP(+) + (6S)-5,6,7,8-tetrahydrofolate in the intracellular. 5,10-methylenetetrahydrofolate,NADPH:dUMP C-methyltransferase (EC 2.1.1.148), encoded by Rumal_1959. KEGG R06613.
- dTDP + ADP ⇌ dTMP + ATP in the intracellular. ATP:dTMP phosphotransferase (EC 2.7.4.12, 2.7.4.9), encoded by Rumal_1958. KEGG R02094.
- H2O + dTMP ⇌ thymidine + phosphate in the intracellular. Thymidylate 5'-phosphohydrolase (EC 3.1.3.35, 3.1.3.5), encoded by Rumal_2421. KEGG R01569.
- thioredoxin + CTP(3-) ⇌ thioredoxin disulfide + H2O + dCTP(3-) in the intracellular. 2'-Deoxyuridine 5'-triphosphate:oxydized-thioredoxin 2'-oxidoreductase (EC 1.17.4.2), encoded by Rumal_1852 or Rumal_1871. KEGG R02022.
- 2 H(+) + dCDP + UMP(2-) ⇌ uridine + dCTP(3-) in the intracellular. dCTP:uridine 5'-phosphotransferase (EC 2.7.1.48), encoded by Rumal_0937. KEGG R02327.
- diphosphate(3-) + DNA ⇌ dCTP(3-) + DNA in the intracellular. Deoxycytidine triphosphate:DNA deoxynucleotidyltransferase (DNA-directed) (EC 2.7.7.7), encoded by Rumal_0002 or Rumal_0287 or Rumal_1265 or Rumal_1890 or Rumal_2122 or Rumal_2757 or Rumal_3066 or Rumal_3219 or Rumal_3788. KEGG R00377.
- diphosphate(3-) + DNA ⇌ dTTP(3-) + DNA in the intracellular. deoxythymidine triphosphate:DNA deoxynucleotidyltransferase (DNA-directed) (EC 2.7.7.7), encoded by Rumal_0002 or Rumal_0287 or Rumal_1265 or Rumal_1890 or Rumal_2122 or Rumal_2757 or Rumal_3066 or Rumal_3219 or Rumal_3788. KEGG R00378.
- 2 H(+) + dTDP + UMP(2-) ⇌ uridine + dTTP(3-) in the intracellular. dTTP:uridine 5'-phosphotransferase (EC 2.7.1.48), encoded by Rumal_0937. KEGG R02097.
- H(+) + dADP + UMP(2-) ⇌ dATP + uridine in the intracellular. dATP:uridine 5'-phosphotransferase (EC 2.7.1.48), encoded by Rumal_0937. KEGG R01549.
- 2 H(+) + dGDP + UMP(2-) ⇌ uridine + dGTP(3-) in the intracellular. dGTP:uridine 5'-phosphotransferase (EC 2.7.1.48), encoded by Rumal_0937. KEGG R01880.
- H2O + UMP(2-) ⇌ uridine + phosphate in the intracellular. Uridine 5'-monophosphate phosphohydrolase (EC 3.1.3.1, 3.1.3.2, 3.1.3.25, 3.1.3.31, 3.1.3.5, 3.1.4.16), encoded by Rumal_2421. KEGG R00963.
- uridine + phosphate ⇌ uracil + alpha-D-ribose 1-phosphate(2-) in the intracellular. Uridine:phosphate alpha-D-ribosyltransferase (EC 2.4.2.2, 2.4.2.3), encoded by Rumal_3124. KEGG R01876.
- 2'-deoxyuridine + phosphate ⇌ uracil + 2-deoxy-alpha-D-ribose 1-phosphate(2-) in the intracellular. deoxyuridine:orthophosphate 2-deoxy-D-ribosyltransferase (EC 2.4.2.1, 2.4.2.2, 2.4.2.23, 2.4.2.4), encoded by Rumal_2765. KEGG R02484.
- diphosphate(3-) + A 3'-phosphopolynucleotide ⇌ UTP (3-) + A 3'-phosphopolynucleotide in the intracellular. UTP:RNA uridylyltransferase (EC 2.7.7.48, 2.7.7.52, 2.7.7.6), encoded by Rumal_0065 or Rumal_1809 or Rumal_2918 or Rumal_2919. KEGG R00443.
- UDP + A 3'-phosphopolynucleotide ⇌ A 3'-phosphopolynucleotide + phosphate in the intracellular. polyribonucleotide:phosphate uridylyltransferase (EC 2.7.7.8), encoded by Rumal_2661. KEGG R00438.
- A 3'-phosphopolynucleotide + CTP(3-) ⇌ diphosphate(3-) + A 3'-phosphopolynucleotide in the intracellular. CTP:RNA cytidylyltransferase (DNA-directed) (EC 2.7.7.48, 2.7.7.6), encoded by Rumal_0065 or Rumal_1809 or Rumal_2918 or Rumal_2919. KEGG R00442.
- CDP + A 3'-phosphopolynucleotide ⇌ A 3'-phosphopolynucleotide + phosphate in the intracellular. polyribonucleotide:phosphate cytidylyltransferase (EC 2.7.7.8), encoded by Rumal_2661. KEGG R00440.
- H2O + dUTP(3-) ⇌ H(+) + diphosphate(3-) + dUMP in the intracellular. dUTP nucleotidohydrolase (EC 3.6.1.19, 3.6.1.23), encoded by Rumal_0557 or Rumal_3091. KEGG R02100.
- H(+) + H2O + dCMP(2-) ⇌ NH4(+) + dUMP in the intracellular. dCMP aminohydrolase (EC 3.5.4.12, 3.5.4.14), encoded by Rumal_0072. KEGG R01663.
- dUDP + ADP ⇌ dUMP + ATP in the intracellular. ATP:dUMP phosphotransferase (EC 2.7.4.14, 2.7.4.22, 2.7.4.25, 2.7.4.4, 2.7.4.9, 2.7.4.-), encoded by Rumal_1958. KEGG R02098.
- H(+) + H2O + 2'-deoxycytidine ⇌ NH4(+) + 2'-deoxyuridine in the intracellular. Deoxycytidine aminohydrolase (EC 3.5.4.14, 3.5.4.5), encoded by Rumal_0115. KEGG R02485.
- H(+) + diphosphate(3-) + UMP(2-) ⇌ UTP (3-) + H2O in the intracellular. Uridine triphosphate pyrophosphohydrolase (EC 3.1.3.31, 3.1.4.1, 3.6.1.19, 3.6.1.23, 3.6.1.8, 3.6.1.9), encoded by Rumal_3091. KEGG R00662.
- 2 H(+) + CTP(3-) + ADP + L-glutamate + phosphate ⇌ UTP (3-) + H2O + ATP + L-glutamine zwitterion in the intracellular. UTP:L-glutamine amido-ligase (ADP-forming) (EC 6.3.4.2), encoded by Rumal_1486. KEGG R00573.
- H2O + 2 ATP + L-glutamine zwitterion + bicarbonate ⇌ 2 H(+) + carbamoyl phosphate(2-) + 2 ADP + L-glutamate + phosphate in the intracellular. hydrogen-carbonate:L-glutamine amido-ligase (ADP-forming, carbamate-phosphorylating) (EC 6.3.5.5), encoded by Rumal_1064 or Rumal_2380 or Rumal_2381. KEGG R00575.
- H(+) + N-carbamoyl-L-aspartate(2-) + phosphate ⇌ carbamoyl phosphate(2-) + L-aspartate(1-) in the intracellular. carbamoyl-phosphate:L-aspartate carbamoyltransferase (EC 2.1.3.2), encoded by Rumal_1854. KEGG R01397.
- orotate + succinate(2-) ⇌ (S)-dihydroorotate + fumarate(2-) in the intracellular. (S)-dihydroorotate:fumarate oxidoreductase (EC 1.3.98.1), encoded by Rumal_2881. KEGG R01867.
- H2O + (S)-dihydroorotate ⇌ H(+) + N-carbamoyl-L-aspartate(2-) in the intracellular. (S)-dihydroorotate amidohydrolase (EC 3.5.2.3), encoded by Rumal_2872. KEGG R01993.
- orotate + a quinol ⇌ a quinone + (S)-dihydroorotate in the intracellular. (S)-dihydroorotate:quinone oxidoreductase (EC 1.3.5.2), encoded by Rumal_2881. KEGG R01868.
- H(+) + NADH(2-) + orotate ⇌ (S)-dihydroorotate + NAD(+) in the intracellular. (S)-dihydroorotate:NAD+ oxidoreductase (EC 1.3.1.14, 1.3.3.2, 1.3.99.11), encoded by Rumal_2881. KEGG R01869.
- CDP + ADP ⇌ ATP + CMP in the intracellular. ATP:CMP phosphotransferase (EC 2.7.4.14, 2.7.4.25, 2.7.4.3), encoded by Rumal_1773. KEGG R00512.
- dCDP + ADP ⇌ dCMP(2-) + ATP in the intracellular. ATP:dCMP phosphotransferase (EC 2.7.4.14, 2.7.4.25, 2.7.4.-), encoded by Rumal_1773. KEGG R01665.
- H2O + dCMP(2-) ⇌ 2'-deoxycytidine + phosphate in the intracellular. 2'-Deoxycytidine 5'-monophosphate phosphohydrolase (EC 3.1.3.-, 3.1.3.5), encoded by Rumal_2421. KEGG R01664.
- H2O + dCDP ⇌ H(+) + dCMP(2-) + phosphate in the intracellular. dCDP nucleotidohydrolase (EC 3.6.1.12, 3.6.1.15, 3.6.1.19, 3.6.1.6, 3.6.1.9), encoded by Rumal_1773. KEGG R01667.

Subsystem: Pyrimidine metabolism